Metabolic pathways - Haliotis rubra (blacklip abalone) (part 9 of 12)
KEGG pathway hrj01100
Organism: Haliotis rubra (blacklip abalone) (Eukaryotes > Animals > other Protostomes > Mollusks)
Projected from a reference pathway through KEGG orthologs, so not all of it need apply to this organism.

## Further reactions
- NAD+ <=> Nicotinamide. NAD+ + Protein N6-acetyl-L-lysine + H2O <=> Nicotinamide + Protein lysine + O-Acetyl-ADP-ribose + H+ (R10634, EC 2.3.1.286). Catalysed by NAD-dependent protein deacetylase sirtuin 1: 124289362; NAD-dependent protein deacetylase sirtuin 2: 124285373; NAD-dependent protein deacetylase/lipoamidase sirtuin 4: 124266049; NAD-dependent protein deacetylase sirtuin 5: 124252854; NAD-dependent protein deacetylase sirtuin 6: 124254849, 124282387; NAD-dependent protein deacetylase sirtuin 7: 124281070.
- NAD+ <=> NADP+. NADPH + NAD+ + H+ <=> NADP+ + NADH + H+ (R13176, EC 7.1.1.1). Catalysed by proton-translocating NAD(P)+ transhydrogenase: 124255931.
- dGDP <=> dGTP. dGTP + Pyruvate <=> dGDP + Phosphoenolpyruvate (R01858, EC 2.7.1.40). Catalysed by pyruvate kinase: 124254210, 124254215.
- dCDP <=> dCMP. ATP + dCMP <=> ADP + dCDP (R01665, EC 2.7.4.14). Catalysed by UMP-CMP kinase: 124272813; UMP-CMP kinase 2, mitochondrial: 124278207.
- dCDP <=> dCMP. dCDP + H2O <=> dCMP + Orthophosphate (R01667, EC 3.6.1.12). Catalysed by dCTP diphosphatase: 124256647.
- Links Enzyme N6-(lipoyl)lysine + 4-Methyl-2-oxopentanoate and [Dihydrolipoyllysine-residue (2-methylpropanoyl)transferase] S-(3-methylbutanoyl)dihydrolipoyllysine. 4-Methyl-2-oxopentanoate + Enzyme N6-(lipoyl)lysine <=> [Dihydrolipoyllysine-residue (2-methylpropanoyl)transferase] S-(3-methylbutanoyl)dihydrolipoyllysine + CO2 (R01702, EC 1.2.4.4). Catalysed by 2-oxoisovalerate dehydrogenase E1 component subunit alpha: 124264451; 2-oxoisovalerate dehydrogenase E1 component subunit beta: 124259341.
- 1,4-beta-D-Mannan <=> D-Mannose. 1,4-beta-D-Mannan + (n-1) H2O <=> n D-Mannose (R01332, EC 3.2.1.78). Catalysed by mannan endo-1,4-beta-mannosidase: 124266000, 124277671, 124281842, 124281849, 124290771, 124290773, 124290774, 124290778, 124290779, 124290787, 124290788, 124290789, 124290790.
- Ascorbate <=> Dehydroascorbate. Dehydroascorbate + 2 Glutathione <=> Glutathione disulfide + Ascorbate (R01108, EC 1.8.5.1). Catalysed by glutathione dehydrogenase/transferase: 124274675.
- L-Alanine <=> D-Alanine (R00401, EC 5.1.1.1). Catalysed by alanine racemase: 124266617, 124266618, 124291677, 124291775, 124291777.
- L-Arginine <=> N(omega)-Hydroxyarginine. L-Arginine + Oxygen + NADPH + H+ <=> N(omega)-Hydroxyarginine + NADP+ + H2O (R00558, EC 1.14.13.39). Catalysed by nitric-oxide synthase, brain: 124254027, 124254028, 124275692, 124278491.
- N(omega)-Hydroxyarginine <=> Nitric oxide. NADPH + 2 N(omega)-Hydroxyarginine + 2 Oxygen + H+ <=> NADP+ + 2 Nitric oxide + 2 L-Citrulline + 2 H2O (R00111, EC 1.14.13.39). Catalysed by nitric-oxide synthase, brain: 124254027, 124254028, 124275692, 124278491.
- 4-Guanidinobutanamide <=> 4-Guanidinobutanoate. 4-Guanidinobutanamide + H2O <=> 4-Guanidinobutanoate + Ammonia (R03180, EC 3.5.1.4). Catalysed by amidase: 124258659, 124264852, 124270217, 124270219, 124276568.
- 4-Aminobutanoate <=> Homocarnosine. Homocarnosine + H2O <=> 4-Aminobutanoate + L-Histidine (R01992, EC 3.4.13.18). Catalysed by cytosolic nonspecific dipeptidase: 124288318.
- 4-Guanidinobutanoate <=> 4-Aminobutanoate. 4-Guanidinobutanoate + H2O <=> 4-Aminobutanoate + Urea (R01990, EC 3.5.3.7). Catalysed by taurocyamine/4-guanidinobutanoate/3-guanidinopropanoate hydrolase: 124258984, 124259003, 124262784.
- L-Arginine <=> Octopine. Octopine + NAD+ + H2O <=> L-Arginine + Pyruvate + NADH + H+ (R00562, EC 1.5.1.11). Catalysed by D-octopine dehydrogenase: 124269418, 124275434, 124275436, 124275497, 124279633, 124285795, 124285908.
- D-Arginine <=> 5-Guanidino-2-oxopentanoate. D-Arginine + H2O + Oxygen <=> 5-Guanidino-2-oxopentanoate + Ammonia + Hydrogen peroxide (R02923, EC 1.4.3.3). Catalysed by D-amino-acid oxidase: 124270537, 124270563, 124270572.
- L-Citrulline <=> L-Arginine. 2 L-Arginine + 4 Oxygen + 3 NADPH + 3 H+ <=> 2 Nitric oxide + 2 L-Citrulline + 3 NADP+ + 4 H2O (R00557, EC 1.14.13.39). Catalysed by nitric-oxide synthase, brain: 124254027, 124254028, 124275692, 124278491.
- Pyridoxal phosphate <=> Pyridoxamine phosphate. Pyridoxamine phosphate + H2O + Oxygen <=> Pyridoxal phosphate + Ammonia + Hydrogen peroxide (R00277, EC 1.4.3.5). Catalysed by pyridoxamine 5'-phosphate oxidase: 124274419.
- Pyridoxamine phosphate <=> Pyridoxamine. ATP + Pyridoxamine <=> ADP + Pyridoxamine phosphate (R02493, EC 2.7.1.35). Catalysed by pyridoxine kinase: 124272055.
- Pyridoxamine phosphate <=> Pyridoxamine. Pyridoxamine + Orthophosphate <=> Pyridoxamine phosphate + H2O (R02494, EC 3.1.3.74). Catalysed by pyridoxal phosphate phosphatase PHOSPHO2: 124276785.
- D-Gluconic acid <=> D-Glucono-1,5-lactone. D-Glucono-1,5-lactone + H2O <=> D-Gluconic acid (R01519, EC 3.1.1.17). Catalysed by gluconolactonase: 124257017, 124257018, 124257021, 124257027, 124257040, 124262465, 124262466, 124262467, 124262476, 124272793, 124272794, 124283371, 124283373, 124283374, 124283375, 124283376.
- D-Gluconic acid <=> 6-Phospho-D-gluconate. ATP + D-Gluconic acid <=> ADP + 6-Phospho-D-gluconate (R01737, EC 2.7.1.12). Catalysed by gluconokinase: 124282463.
- O-Phospho-L-serine <=> L-Cysteine. O-Phospho-L-serine + Hydrogen sulfide <=> L-Cysteine + Orthophosphate (R07274, EC 2.5.1.47). Catalysed by cysteine synthase: 124271346.
- Tryptamine <=> Indole-3-acetaldehyde. Tryptamine + H2O + Oxygen <=> Indole-3-acetaldehyde + Ammonia + Hydrogen peroxide (R02173, EC 1.4.3.22, 1.4.3.4). Catalysed by monoamine oxidase: 124253219, 124256345, 124256349, 124269312, 124269338, 124269339, 124270337, 124277133, 124283389, 124288115; diamine oxidase: 124253577, 124255670, 124261729, 124262034, 124262226, 124288962, 124288964, 124289009, 124290976, 124290998.
- Tryptamine <=> N-Methyltryptamine. S-Adenosyl-L-methionine + Tryptamine <=> S-Adenosyl-L-homocysteine + N-Methyltryptamine (R02174, EC 2.1.1.49). Catalysed by methyltransferase: 124258498, 124265701, 124265717.
- Pregnenolone <=> 3beta-Hydroxypregn-5-en-20-one sulfate. Pregnenolone + Sulfate <=> 3beta-Hydroxypregn-5-en-20-one sulfate + H2O (R08942, EC 3.1.6.2). Catalysed by steryl-sulfatase: 124286141.
- 17alpha-Hydroxyprogesterone <=> Androstenedione. 17alpha-Hydroxyprogesterone + [Reduced NADPH---hemoprotein reductase] + Oxygen <=> Androstenedione + Acetate + [Oxidized NADPH---hemoprotein reductase] + H2O (R08518, EC 1.14.14.32). Catalysed by steroid 17alpha-monooxygenase / 17alpha-hydroxyprogesterone deacetylase: 124264060, 124275507.
- 11beta-Hydroxyandrost-4-ene-3,17-dione <=> Adrenosterone. 11beta-Hydroxyandrost-4-ene-3,17-dione + NADP+ <=> Adrenosterone + NADPH + H+ (R04758, EC 1.1.1.146). Catalysed by corticosteroid 11-beta-dehydrogenase isozyme 1: 124279069.
- Androstenedione <=> 5alpha-Androstane-3,17-dione. 5alpha-Androstane-3,17-dione + NADP+ <=> Androstenedione + NADPH + H+ (R10242, EC 1.3.1.22). Catalysed by 3-oxo-5-alpha-steroid 4-dehydrogenase 3 / polyprenol reductase: 124262871.
- Androsterone <=> 5alpha-Androstane-3,17-dione. Androsterone + NAD+ <=> 5alpha-Androstane-3,17-dione + NADH + H+ (R02476, EC 1.1.1.239). Catalysed by 17beta-estradiol 17-dehydrogenase / all-trans-retinol dehydrogenase (NAD+) / 3alpha(17beta)-hydroxysteroid dehydrogenase (NAD+): 124278165.
- Androsterone <=> Androsterone glucuronide. Androsterone + UDP-glucuronate <=> Androsterone glucuronide + UDP (R02478, EC 2.4.1.17). Catalysed by glucuronosyltransferase: 124254159, 124254160, 124254161, 124254162, 124254167, 124254171, 124254182, 124254190, 124266450, 124266844, 124272475, 124272887, 124292152.
- Dehydroepiandrosterone <=> Dehydroepiandrosterone sulfate. Dehydroepiandrosterone sulfate + H2O <=> Dehydroepiandrosterone + Sulfate (R03404, EC 3.1.6.2). Catalysed by steryl-sulfatase: 124286141.
- Estrone <=> Estradiol-17beta. Estradiol-17beta + NAD+ <=> Estrone + NADH + H+ (R02352, EC 1.1.1.62). Catalysed by 17beta-estradiol 17-dehydrogenase / very-long-chain 3-oxoacyl-CoA reductase: 124267001; 17beta-estradiol 17-dehydrogenase / all-trans-retinol dehydrogenase (NAD+) / 3alpha(17beta)-hydroxysteroid dehydrogenase (NAD+): 124278165; 17beta-estradiol 17-dehydrogenase / 3alpha(17beta)-hydroxysteroid dehydrogenase (NAD+) / 3-oxoacyl-[acyl-carrier protein] reductase alpha subunit: 124265840; 17beta-estradiol 17-dehydrogenase / 3beta-hydroxysteroid 3-dehydrogenase: 124264874.
- Estradiol-17beta <=> Estriol. Estradiol-17beta + H+ + Oxygen + NADPH <=> Estriol + NADP+ + H2O (R03089, EC 1.14.14.1). Catalysed by cytochrome P450 family 1 subfamily A1: 124268175, 124276990, 124282406.
- Estriol <=> 16alpha-Hydroxyestrone. Estriol + NAD+ <=> 16alpha-Hydroxyestrone + NADH + H+ (R04681, EC 1.1.1.62). Catalysed by 17beta-estradiol 17-dehydrogenase / very-long-chain 3-oxoacyl-CoA reductase: 124267001; 17beta-estradiol 17-dehydrogenase / all-trans-retinol dehydrogenase (NAD+) / 3alpha(17beta)-hydroxysteroid dehydrogenase (NAD+): 124278165; 17beta-estradiol 17-dehydrogenase / 3alpha(17beta)-hydroxysteroid dehydrogenase (NAD+) / 3-oxoacyl-[acyl-carrier protein] reductase alpha subunit: 124265840; 17beta-estradiol 17-dehydrogenase / 3beta-hydroxysteroid 3-dehydrogenase: 124264874.
- Estriol <=> 16alpha-Hydroxyestrone. Estriol + NADP+ <=> 16alpha-Hydroxyestrone + NADPH + H+ (R04682, EC 1.1.1.62). Catalysed by 17beta-estradiol 17-dehydrogenase / very-long-chain 3-oxoacyl-CoA reductase: 124267001; 17beta-estradiol 17-dehydrogenase / all-trans-retinol dehydrogenase (NAD+) / 3alpha(17beta)-hydroxysteroid dehydrogenase (NAD+): 124278165; 17beta-estradiol 17-dehydrogenase / 3alpha(17beta)-hydroxysteroid dehydrogenase (NAD+) / 3-oxoacyl-[acyl-carrier protein] reductase alpha subunit: 124265840; 17beta-estradiol 17-dehydrogenase / 3beta-hydroxysteroid 3-dehydrogenase: 124264874.
- Estrone <=> Estradiol-17beta. Estradiol-17beta + NADP+ <=> Estrone + NADPH + H+ (R02353, EC 1.1.1.62). Catalysed by 17beta-estradiol 17-dehydrogenase / very-long-chain 3-oxoacyl-CoA reductase: 124267001; 17beta-estradiol 17-dehydrogenase / all-trans-retinol dehydrogenase (NAD+) / 3alpha(17beta)-hydroxysteroid dehydrogenase (NAD+): 124278165; 17beta-estradiol 17-dehydrogenase / 3alpha(17beta)-hydroxysteroid dehydrogenase (NAD+) / 3-oxoacyl-[acyl-carrier protein] reductase alpha subunit: 124265840; 17beta-estradiol 17-dehydrogenase / 3beta-hydroxysteroid 3-dehydrogenase: 124264874.
- Estrone <=> 16alpha-Hydroxyestrone. Estrone + H+ + Oxygen + NADPH <=> 16alpha-Hydroxyestrone + NADP+ + H2O (R02356, EC 1.14.14.1). Catalysed by cytochrome P450 family 3 subfamily A: 124253624, 124253866, 124255864, 124255889, 124256900, 124263719, 124264464, 124264465, 124264466, 124264470, 124264471, 124265082, 124265814, 124269548, 124271109, 124271110, 124272227, 124272229, 124274142, 124278061, 124278062, 124278084, 124278086, 124278495, 124279834, 124280060, 124280961, 124282708, 124282768, 124282769, 124282777, 124282778, 124282779, 124282887, 124282890, 124283644, 124283767, 124284397, 124286777, 124286779, 124286783, 124286795, 124286802, 124286806, 124286809, 124291272.
- Thymine <=> Thymidine. Thymidine + Orthophosphate <=> Thymine + 2-Deoxy-D-ribose 1-phosphate (R01570, EC 2.4.2.4). Catalysed by thymidine phosphorylase: 124268468.
- Thymidine <=> dTMP. ATP + Thymidine <=> ADP + dTMP (R01567, EC 2.7.1.21). Catalysed by thymidine kinase: 124254248, 124263861, 124268191, 124277967, 124282270.
- dTMP <=> dTDP. dTDP + H2O <=> dTMP + Orthophosphate (R02092, EC 3.6.1.5). Catalysed by apyrase: 124258299.
- dTDP <=> dTTP. dTTP + H2O <=> dTDP + Orthophosphate (R02095, EC 3.6.1.5). Catalysed by apyrase: 124258299.
- Thymidine <=> dTMP. dTMP + H2O <=> Thymidine + Orthophosphate (R01569, EC 3.1.3.5, 3.1.3.89). Catalysed by 5'-nucleotidase: 124274363, 124283481, 124284075, 124290725; 5'-deoxynucleotidase: 124278106; 5'-nucleotidase: 124254588, 124266166, 124282548, 124282565, 124283018, 124283041, 124283048, 124283141.
- iGb3-Cer + UDP-N-acetyl-D-galactosamine <=> iGb4-Cer. UDP-N-acetyl-D-galactosamine + iGb3-Cer <=> UDP + iGb4-Cer (R11321, EC 2.4.1.79). Catalysed by galactosylgalactosylglucosylceramide beta-D-acetylgalactosaminyltransferase: 124259260, 124269462, 124290859.
- (GalNAc)1 (GlcNAc)1 (Ser/Thr)1 <=> (Gal)1 (GalNAc)1 (GlcNAc)1 (Ser/Thr)1. UDP-D-galactose + G00031 <=> UDP + G00032 (R07628, EC 2.4.1.-). Catalysed by beta-1,4-galactosyltransferase 5: 124252644.
- Biotin <=> Biotinyl-5'-AMP. ATP + Biotin <=> Diphosphate + Biotinyl-5'-AMP (R01074, EC 6.3.4.10, 6.3.4.11, 6.3.4.15, 6.3.4.9). Catalysed by biotin---protein ligase: 124260194.
- Biotinyl-5'-AMP <=> Holo-[carboxylase]. Biotinyl-5'-AMP + Apo-[carboxylase] <=> AMP + Holo-[carboxylase] (R05145, EC 6.3.4.10, 6.3.4.11, 6.3.4.15, 6.3.4.9). Catalysed by biotin---protein ligase: 124260194.
- HCO3- <=> CO2. HCO3- + H+ <=> CO2 + H2O (R10092, EC 4.2.1.1). Catalysed by carbonic anhydrase: 124271672, 124273828, 124278360, 124281754, 124283388, 124286482, 124287967, 124287968, 124288000, 124288019, 124288027, 124291187, 124292194; carbonic anhydrase: 124258454; carbonic anhydrase 2: 124264337, 124264845, 124288048, 124292192, 124292193, 124292195, 124292220, 124292229; carbonic anhydrase 4: 124258587, 124264356.
- Starch <=> alpha-D-Glucose. Starch + H2O <=> D-Glucose + Starch (R01790, EC 3.2.1.3). Catalysed by maltase-glucoamylase: 124254995.
- Starch <=> Dextrin. Starch <=> Dextrin + Maltose (R02112, EC 3.2.1.1). Catalysed by alpha-amylase: 124253476, 124285528, 124285531, 124286331.
- Maltodextrin <=> Maltose. Maltodextrin + H2O <=> Maltose (R11262, EC 3.2.1.1). Catalysed by alpha-amylase: 124253476, 124285528, 124285531, 124286331.
- Maltose <=> D-Glucose. Maltose + H2O <=> 2 D-Glucose (R00028, EC 3.2.1.20). Catalysed by alpha-glucosidase: 124273059; maltase-glucoamylase: 124254995; lysosomal alpha-glucosidase: 124263883, 124264441, 124264445, 124268588, 124279226, 124279590, 124290212.
- 6-Pyruvoyltetrahydropterin <=> 6-Lactoyl-5,6,7,8-tetrahydropterin. 6-Lactoyl-5,6,7,8-tetrahydropterin + NADP+ <=> 6-Pyruvoyltetrahydropterin + NADPH + H+ (R04285, EC 1.1.1.184, 1.1.1.21). Catalysed by aldehyde reductase: 124256117, 124256119, 124258499, 124259165, 124259169, 124264635, 124267536, 124267537, 124267538, 124268709; carbonyl reductase 1: 124261748, 124263526, 124268778, 124274024, 124276034, 124276035, 124276069, 124276070.
- 6-Lactoyl-5,6,7,8-tetrahydropterin <=> Tetrahydrobiopterin. Tetrahydrobiopterin + NADP+ <=> 6-Lactoyl-5,6,7,8-tetrahydropterin + NADPH + H+ (R01813, EC 1.1.1.153). Catalysed by sepiapterin reductase: 124258582, 124258583, 124292287.
- Tetrahydrobiopterin <=> Dihydrobiopterin. Dihydrobiopterin + NADH + H+ <=> Tetrahydrobiopterin + NAD+ (R01793, EC 1.5.1.34). Catalysed by dihydropteridine reductase: 124288433.
- 7,8-Dihydrobiopterin <=> Sepiapterin. 7,8-Dihydrobiopterin + NADP+ <=> Sepiapterin + NADPH + H+ (R02975, EC 1.1.1.153, 1.1.1.184). Catalysed by sepiapterin reductase: 124258582, 124258583, 124292287; carbonyl reductase 1: 124261748, 124263526, 124268778, 124274024, 124276034, 124276035, 124276069, 124276070.
- Tetrahydrobiopterin <=> Dihydrobiopterin. Dihydrobiopterin + NADPH + H+ <=> Tetrahydrobiopterin + NADP+ (R01794, EC 1.5.1.34). Catalysed by dihydropteridine reductase: 124288433.
- Tetrahydrobiopterin <=> 4a-Hydroxytetrahydrobiopterin. L-Phenylalanine + Tetrahydrobiopterin + Oxygen <=> L-Tyrosine + 4a-Hydroxytetrahydrobiopterin (R07211, EC 1.14.16.1). Catalysed by phenylalanine-4-hydroxylase: 124259102.
- 4a-Hydroxytetrahydrobiopterin <=> Dihydrobiopterin. 4a-Hydroxytetrahydrobiopterin <=> Dihydrobiopterin + H2O (R04734, EC 4.2.1.96). Catalysed by 4a-hydroxytetrahydrobiopterin dehydratase: 124275479.
- Tetrahydrobiopterin <=> 4a-Hydroxytetrahydrobiopterin. L-Tyrosine + Tetrahydrobiopterin + Oxygen <=> 3,4-Dihydroxy-L-phenylalanine + 4a-Hydroxytetrahydrobiopterin (R07212, EC 1.14.16.2). Catalysed by tyrosine 3-monooxygenase: 124259093.
- Tetrahydrobiopterin <=> 4a-Hydroxytetrahydrobiopterin. L-Tryptophan + Tetrahydrobiopterin + Oxygen <=> 5-Hydroxy-L-tryptophan + 4a-Hydroxytetrahydrobiopterin (R07213, EC 1.14.16.4). Catalysed by tryptophan 5-monooxygenase: 124255210.
- Tetrahydrobiopterin <=> 6-(1'-Hydroxy-2'-oxopropyl)-tetrahydropterin. Tetrahydrobiopterin + NADP+ <=> 6-(1'-Hydroxy-2'-oxopropyl)-tetrahydropterin + NADPH + H+ (R11764, EC 1.1.1.21). Catalysed by aldehyde reductase: 124256117, 124256119, 124258499, 124259165, 124259169, 124264635, 124267536, 124267537, 124267538, 124268709.
- 6-(1'-Hydroxy-2'-oxopropyl)-tetrahydropterin <=> 6-Pyruvoyltetrahydropterin. 6-(1'-Hydroxy-2'-oxopropyl)-tetrahydropterin + NADP+ <=> 6-Pyruvoyltetrahydropterin + NADPH + H+ (R11763, EC 1.1.1.153). Catalysed by sepiapterin reductase: 124258582, 124258583, 124292287.
- Tetrahydrobiopterin <=> 7,8-Dihydrobiopterin. Tetrahydrobiopterin + NADP+ <=> 7,8-Dihydrobiopterin + NADPH + H+ (R11765, EC 1.5.1.3). Catalysed by dihydrofolate reductase: 124253971, 124283910, 124291475.
- Naringenin <=> Naringenin 7-O-beta-D-glucoside. Naringenin 7-O-beta-D-glucoside + H2O <=> Naringenin + beta-D-Glucose (R13081, EC 3.2.1.21). Catalysed by beta-glucosidase: 124257169, 124259995, 124259996, 124259999, 124260000, 124260001, 124260002, 124260008, 124260010, 124260188, 124274403, 124279970, 124279980, 124280564, 124280571, 124280805, 124285727, 124285728, 124285729, 124285731, 124285737, 124285739, 124291444.
- N-Acetylneuraminate <=> N-Acetyl-D-mannosamine. N-Acetylneuraminate <=> N-Acetyl-D-mannosamine + Pyruvate (R01811, EC 4.1.3.3). Catalysed by N-acetylneuraminate lyase: 124276201, 124286452.
- Tyramine <=> 4-Hydroxyphenylacetaldehyde. Tyramine + H2O + Oxygen <=> 4-Hydroxyphenylacetaldehyde + Ammonia + Hydrogen peroxide (R02382, EC 1.4.3.4). Catalysed by monoamine oxidase: 124253219, 124256345, 124256349, 124269312, 124269338, 124269339, 124270337, 124277133, 124283389, 124288115.
- Very-long-chain acyl-CoA <=> Very-long-chain trans-2,3-dehydroacyl-CoA. Very-long-chain acyl-CoA + NADP+ <=> Very-long-chain trans-2,3-dehydroacyl-CoA + NADPH + H+ (R10828, EC 1.3.1.93). Catalysed by very-long-chain enoyl-CoA reductase: 124260109.
- (S)-4-Hydroxymandelonitrile <=> Dhurrin. Dhurrin + H2O <=> (S)-4-Hydroxymandelonitrile + beta-D-Glucose (R10035, EC 3.2.1.21). Catalysed by beta-glucosidase: 124257169, 124259995, 124259996, 124259999, 124260000, 124260001, 124260002, 124260008, 124260010, 124260188, 124274403, 124279970, 124279980, 124280564, 124280571, 124280805, 124285727, 124285728, 124285729, 124285731, 124285737, 124285739, 124291444.
- Sphinganine <=> Sphinganine 1-phosphate. ATP + Sphinganine <=> ADP + Sphinganine 1-phosphate (R02976, EC 2.7.1.91). Catalysed by sphingosine kinase: 124282272.
- Sphinganine 1-phosphate <=> Ethanolamine phosphate. Sphinganine 1-phosphate <=> Ethanolamine phosphate + Hexadecanal (R02464, EC 4.1.2.27). Catalysed by sphinganine-1-phosphate aldolase: 124261393, 124274207.
- Ethanolamine phosphate <=> Acetaldehyde. Ethanolamine phosphate + H2O <=> Acetaldehyde + Ammonia + Orthophosphate (R00748, EC 4.2.3.2). Catalysed by ethanolamine-phosphate phospho-lyase: 124280916, 124291740.
- Sphinganine <=> Dihydroceramide. Dihydroceramide + H2O <=> Fatty acid + Sphinganine (R06518, EC 3.5.1.23). Catalysed by dihydroceramidase: 124283321; acid ceramidase: 124272697, 124272735; neutral ceramidase: 124277903.
- Sphinganine <=> Sphinganine 1-phosphate. Sphinganine 1-phosphate + H2O <=> Sphinganine + Orthophosphate (R06520, EC 3.1.3.4). Catalysed by phospholipid phosphatase: 124256183, 124256184, 124259585, 124260105, 124281800, 124281802, 124281803, 124292513; sphingosine-1-phosphate phosphatase 1: 124267147, 124276789.
- Phytosphingosine <=> Phytoceramide. Phytoceramide + H2O <=> Fatty acid + Phytosphingosine (R06528, EC 3.5.1.23). Catalysed by acid ceramidase: 124272697, 124272735; neutral ceramidase: 124277903.
- N-Acylsphingosine <=> Ceramide 1-phosphate. ATP + N-Acylsphingosine <=> ADP + Ceramide 1-phosphate (R01495, EC 2.7.1.138). Catalysed by ceramide kinase: 124254841, 124254852, 124255069, 124269656, 124269657, 124269658, 124272807, 124272808, 124277348, 124277365.
- N-Acylsphingosine <=> Sphingosine. Acyl-CoA + Sphingosine <=> CoA + N-Acylsphingosine (R01496, EC 2.3.1.291). Catalysed by sphingoid base N-palmitoyltransferase: 124273151, 124276679, 124276681.
- Sphingosine <=> Psychosine. UDP-alpha-D-galactose + Sphingosine <=> UDP + Psychosine (R01928, EC 2.4.1.47). Catalysed by ceramide galactosyltransferase: 124272888.
- Sphingosine <=> Sphingosine 1-phosphate. Sphingosine 1-phosphate + H2O <=> Sphingosine + Orthophosphate (R06521, EC 3.1.3.4). Catalysed by phospholipid phosphatase: 124256183, 124256184, 124259585, 124260105, 124281800, 124281802, 124281803, 124292513; sphingosine-1-phosphate phosphatase 1: 124267147, 124276789.
- Sphingosine <=> Psychosine. Psychosine + H2O <=> D-Galactose + Sphingosine (R13179, EC 3.2.1.46). Catalysed by galactosylceramidase: 124258272, 124258274, 124258275, 124258283, 124258336, 124258340, 124258341, 124258342, 124258343, 124258348, 124258351, 124258352, 124258367, 124258369, 124258370, 124258372, 124258373, 124267383, 124280395.
- N-Acylsphingosine <=> Glucosylceramide. Glucosylceramide + H2O <=> D-Glucose + N-Acylsphingosine (R01498, EC 3.2.1.45). Catalysed by glucosylceramidase: 124255819; non-lysosomal glucosylceramidase: 124271541.
- N-Acylsphingosine <=> Sphingomyelin. Sphingomyelin + H2O <=> N-Acylsphingosine + Choline phosphate (R02541, EC 3.1.4.12). Catalysed by sphingomyelin phosphodiesterase: 124272200, 124277088, 124277089, 124277090, 124282696; sphingomyelin phosphodiesterase 2: 124260941; sphingomyelin phosphodiesterase 3: 124268441; sphingomyelin phosphodiesterase 4: 124253750.
- N-Acylsphingosine <=> Galactosylceramide. Galactosylceramide + H2O <=> D-Galactose + N-Acylsphingosine (R03617, EC 3.2.1.46). Catalysed by galactosylceramidase: 124258272, 124258274, 124258275, 124258283, 124258336, 124258340, 124258341, 124258342, 124258343, 124258348, 124258351, 124258352, 124258367, 124258369, 124258370, 124258372, 124258373, 124267383, 124280395.
- N-Acylsphingosine <=> Ceramide 1-phosphate. Ceramide 1-phosphate + H2O <=> N-Acylsphingosine + Orthophosphate (R06522, EC 3.1.3.4). Catalysed by phospholipid phosphatase: 124256183, 124256184, 124259585, 124260105, 124281800, 124281802, 124281803, 124292513; sphingosine-1-phosphate phosphatase 1: 124267147, 124276789.
- S-(Hydroxymethyl)glutathione <=> S-Formylglutathione. S-(Hydroxymethyl)glutathione + NAD+ <=> S-Formylglutathione + NADH + H+ (R06983, EC 1.1.1.284). Catalysed by S-(hydroxymethyl)glutathione dehydrogenase / alcohol dehydrogenase: 124291761.
- S-Formylglutathione <=> Formate. S-Formylglutathione + H2O <=> Formate + Glutathione (R00527, EC 3.1.2.12). Catalysed by S-formylglutathione hydrolase: 124288085.
- (GlcNAc)2 (Man)5 (Asn)1 <=> (GlcNAc)3 (Man)5 (Asn)1. UDP-N-acetyl-D-glucosamine + G00012 <=> UDP + G00013 (R05983, EC 2.4.1.101). Catalysed by alpha-1,3-mannosyl-glycoprotein beta-1,2-N-acetylglucosaminyltransferase: 124259229.
- (GalNAc)2 (GlcA)1 (S)2 <=> DWA-2. G12336 + H2O <=> DWA-2 + N-Acetylgalactosamine 4-sulfate (R07825, EC 3.2.1.35). Catalysed by hyaluronoglucosaminidase: 124256273, 124256289.
- Molybdoenzyme molybdenum cofactor <=> Thio-molybdenum cofactor. Molybdoenzyme molybdenum cofactor + L-Cysteine + Reduced acceptor + H+ <=> Thio-molybdenum cofactor + L-Alanine + H2O + Acceptor (R11583, EC 2.8.1.9). Catalysed by molybdenum cofactor sulfurtransferase: 124291095.
- Dopamine <=> 3,4-Dihydroxyphenylacetaldehyde. Dopamine + H2O + Oxygen <=> 3,4-Dihydroxyphenylacetaldehyde + Ammonia + Hydrogen peroxide (R04300, EC 1.4.3.4). Catalysed by monoamine oxidase: 124253219, 124256345, 124256349, 124269312, 124269338, 124269339, 124270337, 124277133, 124283389, 124288115.
- 3-Methoxytyramine <=> 3-Methoxy-4-hydroxyphenylacetaldehyde. 3-Methoxytyramine + H2O + Oxygen <=> 3-Methoxy-4-hydroxyphenylacetaldehyde + Hydrogen peroxide + Ammonia (R04890, EC 1.4.3.4). Catalysed by monoamine oxidase: 124253219, 124256345, 124256349, 124269312, 124269338, 124269339, 124270337, 124277133, 124283389, 124288115.
- gamma-L-Glutamyl-L-cysteine <=> 5-Oxoproline + L-Cysteine (R02743, EC 4.3.2.9). Catalysed by gamma-glutamylcyclotransferase: 124292196, 124292221, 124292232.
- 5-Oxoproline <=> L-Glutamate. ATP + 5-Oxoproline + 2 H2O <=> ADP + Orthophosphate + L-Glutamate (R00251, EC 3.5.2.9). Catalysed by 5-oxoprolinase (ATP-hydrolysing): 124259378.
- Propanoate <=> Propanoyl-CoA. ATP + Propanoate + CoA <=> AMP + Diphosphate + Propanoyl-CoA (R00925, EC 6.2.1.1, 6.2.1.17). Catalysed by acetyl-CoA synthetase: 124255251, 124275494, 124283928; propionyl-CoA synthetase: 124277757.
- D-Tagatose 6-phosphate <=> D-Tagatose 1,6-bisphosphate. D-Tagatose 6-phosphate + ATP <=> D-Tagatose 1,6-bisphosphate + ADP (R03236, EC 2.7.1.11). Catalysed by 6-phosphofructokinase 1: 124286333.
- D-Tagatose 6-phosphate <=> D-Tagatose 1,6-bisphosphate. CTP + D-Tagatose 6-phosphate <=> CDP + D-Tagatose 1,6-bisphosphate (R03237, EC 2.7.1.11). Catalysed by 6-phosphofructokinase 1: 124286333.
- D-Tagatose 6-phosphate <=> D-Tagatose 1,6-bisphosphate. UTP + D-Tagatose 6-phosphate <=> UDP + D-Tagatose 1,6-bisphosphate (R03238, EC 2.7.1.11). Catalysed by 6-phosphofructokinase 1: 124286333.
- D-Tagatose 6-phosphate <=> D-Tagatose 1,6-bisphosphate. ITP + D-Tagatose 6-phosphate <=> IDP + D-Tagatose 1,6-bisphosphate (R03239, EC 2.7.1.11). Catalysed by 6-phosphofructokinase 1: 124286333.
- D-myo-Inositol 1,4,5-trisphosphate <=> 1D-myo-Inositol 1,4-bisphosphate. D-myo-Inositol 1,4,5-trisphosphate + H2O <=> 1D-myo-Inositol 1,4-bisphosphate + Orthophosphate (R03394, EC 3.1.3.56). Catalysed by inositol polyphosphate 5-phosphatase INPP5A: 124274610; inositol polyphosphate 5-phosphatase INPP5J/K: 124286036.
- myo-Inositol 4-phosphate <=> myo-Inositol. myo-Inositol 4-phosphate + H2O <=> myo-Inositol + Orthophosphate (R01186, EC 3.1.3.25). Catalysed by myo-inositol-1(or 4)-monophosphatase: 124259973, 124266356, 124266357.
- D-myo-Inositol 1,4,5-trisphosphate <=> 1D-myo-Inositol 1,3,4,5-tetrakisphosphate. 1D-myo-Inositol 1,3,4,5-tetrakisphosphate + H2O <=> D-myo-Inositol 1,4,5-trisphosphate + Orthophosphate (R03434, EC 3.1.3.62). Catalysed by multiple inositol-polyphosphate phosphatase / 2,3-bisphosphoglycerate 3-phosphatase: 124286736.
- 1D-myo-Inositol 1,3,4,5-tetrakisphosphate <=> 1D-myo-Inositol 1,3,4-trisphosphate. ATP + 1D-myo-Inositol 1,3,4-trisphosphate <=> ADP + 1D-myo-Inositol 1,3,4,5-tetrakisphosphate (R03428, EC 2.7.1.159). Catalysed by inositol-1,3,4-trisphosphate 5/6-kinase / inositol-tetrakisphosphate 1-kinase: 124279382.
- D-myo-Inositol 1,4,5-trisphosphate <=> 1D-myo-Inositol 1,4,5,6-tetrakisphosphate. ATP + D-myo-Inositol 1,4,5-trisphosphate <=> ADP + 1D-myo-Inositol 1,4,5,6-tetrakisphosphate (R05800, EC 2.7.1.151). Catalysed by inositol-polyphosphate multikinase: 124280531, 124282260, 124282261.
- 1D-myo-Inositol 1,4,5,6-tetrakisphosphate <=> 1D-myo-Inositol 1,3,4,5,6-pentakisphosphate. ATP + 1D-myo-Inositol 1,4,5,6-tetrakisphosphate <=> ADP + 1D-myo-Inositol 1,3,4,5,6-pentakisphosphate (R05801, EC 2.7.1.151). Catalysed by inositol-polyphosphate multikinase: 124280531, 124282260, 124282261.
- Putrescine <=> 4-Aminobutyraldehyde. Putrescine + Oxygen + H2O <=> 4-Aminobutyraldehyde + Ammonia + Hydrogen peroxide (R01151, EC 1.4.3.22). Catalysed by diamine oxidase: 124253577, 124255670, 124261729, 124262034, 124262226, 124288962, 124288964, 124289009, 124290976, 124290998.
- 4-Aminobutyraldehyde <=> 4-Aminobutanoate. 4-Aminobutyraldehyde + NADP+ + H2O <=> 4-Aminobutanoate + NADPH + H+ (R01986, EC 1.2.1.3). Catalysed by aldehyde dehydrogenase (NAD+): 124253059, 124262282, 124266422, 124267498, 124288952; aldehyde dehydrogenase family 9 member A1: 124264878; aldehyde dehydrogenase family 7 member A1: 124268093.
- 4-Aminobutyraldehyde <=> 4-Aminobutanoate. 4-Aminobutyraldehyde + NAD+ + H2O <=> 4-Aminobutanoate + NADH + H+ (R02549, EC 1.2.1.3). Catalysed by aldehyde dehydrogenase (NAD+): 124253059, 124262282, 124266422, 124267498, 124288952; aldehyde dehydrogenase family 9 member A1: 124264878; aldehyde dehydrogenase family 7 member A1: 124268093.
- Putrescine <=> N-Acetylputrescine. Acetyl-CoA + Putrescine <=> CoA + N-Acetylputrescine (R01154, EC 2.3.1.57). Catalysed by diamine N-acetyltransferase: 124259163, 124281583, 124283995, 124285632.
- Spermidine <=> 1,3-Diaminopropane + 4-Aminobutyraldehyde. Spermidine + Oxygen + H2O <=> 1,3-Diaminopropane + 4-Aminobutyraldehyde + Hydrogen peroxide (R01914, EC 1.5.3.14). Catalysed by polyamine oxidase: 124253991, 124259118, 124282712, 124284029, 124284052, 124284053.
- Spermidine <=> Putrescine. Spermidine + Oxygen + H2O <=> Putrescine + 3-Aminopropanal + Hydrogen peroxide (R09077, EC 1.5.3.17). Catalysed by polyamine oxidase: 124281237.
- 5-Hydroxy-L-tryptophan <=> 5-Hydroxy-N-formylkynurenine. 5-Hydroxy-L-tryptophan + Oxygen <=> 5-Hydroxy-N-formylkynurenine (R02702, EC 1.13.11.52). Catalysed by indoleamine 2,3-dioxygenase: 124256228, 124256245, 124287374, 124287429.
- 5-Hydroxy-N-formylkynurenine <=> 5-Hydroxykynurenine. 5-Hydroxy-N-formylkynurenine + H2O <=> 5-Hydroxykynurenine + Formate (R04911, EC 3.5.1.9). Catalysed by arylformamidase: 124257937, 124257953.
- L-Noradrenaline <=> 3,4-Dihydroxymandelaldehyde. L-Noradrenaline + H2O + Oxygen <=> 3,4-Dihydroxymandelaldehyde + Ammonia + Hydrogen peroxide (R02532, EC 1.4.3.4). Catalysed by monoamine oxidase: 124253219, 124256345, 124256349, 124269312, 124269338, 124269339, 124270337, 124277133, 124283389, 124288115.
- 3,4-Dihydroxymandelaldehyde <=> L-Adrenaline. L-Adrenaline + H2O + Oxygen <=> 3,4-Dihydroxymandelaldehyde + Methylamine + Hydrogen peroxide (R02919, EC 1.4.3.4). Catalysed by monoamine oxidase: 124253219, 124256345, 124256349, 124269312, 124269338, 124269339, 124270337, 124277133, 124283389, 124288115.
- L-Metanephrine <=> 3-Methoxy-4-hydroxyphenylglycolaldehyde. L-Metanephrine + H2O + Oxygen <=> 3-Methoxy-4-hydroxyphenylglycolaldehyde + Hydrogen peroxide + Methylamine (R04894, EC 1.4.3.4). Catalysed by monoamine oxidase: 124253219, 124256345, 124256349, 124269312, 124269338, 124269339, 124270337, 124277133, 124283389, 124288115.
